A KEGG organism pathway
Organism: Moraxella sp. K23 (Prokaryotes > Bacteria > other Gammaproteobacteria > Moraxella)
Derived from the reference map by orthology, which does not show that the pathway is active here.
Only part of this genome's gene assignments is listed here.

[Reactions]
- 3-Oxo-OPC8-CoA => OPC6-CoA. OPC6-CoA + Acetyl-CoA <=> CoA + 3-Oxo-OPC8-CoA (R07891, EC 2.3.1.16). Catalysed by acetyl-CoA acyltransferase: fadA (MOXK23_03360).
- 3-Oxo-OPC6-CoA => OPC4-CoA. OPC4-CoA + Acetyl-CoA <=> CoA + 3-Oxo-OPC6-CoA (R07895, EC 2.3.1.16). Catalysed by acetyl-CoA acyltransferase: fadA.
- 3-Oxo-OPC4-CoA => (+)-7-Isojasmonic acid CoA. (+)-7-Isojasmonic acid CoA + Acetyl-CoA <=> CoA + 3-Oxo-OPC4-CoA (R07899, EC 2.3.1.16). Catalysed by acetyl-CoA acyltransferase: fadA.
- Phosphatidylcholine => (9Z,12Z,15Z)-Octadecatrienoic acid. Phosphatidylcholine + H2O <=> 1-Acyl-sn-glycero-3-phosphocholine + (9Z,12Z,15Z)-Octadecatrienoic acid (R07859, EC 3.1.1.4). Catalysed by phospholipase A1/A2: MOXK23_05200.
- Phosphatidylcholine => (9Z,12Z,15Z)-Octadecatrienoic acid. Phosphatidylcholine + H2O <=> 2-Acyl-sn-glycero-3-phosphocholine + (9Z,12Z,15Z)-Octadecatrienoic acid (R07860, EC 3.1.1.32). Catalysed by phospholipase A1/A2: MOXK23_05200.

Name of this pathway: alpha-Linolenic acid metabolism - Moraxella sp. K23
KEGG pathway morx00592
Class: Metabolism > Lipid metabolism
